AGORA2 Escherichia coli DEC15D: Folate metabolism
Organism: Escherichia coli DEC15D
29 reactions and 33 genes.

- chorismate + L-glutamine → 4-amino-4-deoxychorismate + L-glutamate in the cytosol. 4-amino-4-deoxychorismate synthase (EC 2.6.1.85), encoded by 868209.3.1931_22.peg or 868209.3.3682_21.peg. MetaNetX MNXR30623.
- 4-amino-4-deoxychorismate → 4-Aminobenzoate + proton + Pyruvate in the cytosol. 4-aminobenzoate synthase (EC 4.1.3.38), encoded by 868209.3.1070.peg. MetaNetX MNXR467.
- 2-Amino-4-hydroxy-6-hydroxymethyl-7,8-dihydropteridine + 4-Aminobenzoate → Dihydropteroate + Water in the cytosol. dihydropteroate synthase (EC 2.5.1.15), encoded by (WP_000764731.1 or BE35_RS07580) or WP_000445231.1. MetaNetX MNXR1587.
- ATP + Dihydropteroate + L-glutamate → ADP + 7,8-Dihydrofolate + proton + hydrogenphosphate in the cytosol. dihydrofolate synthase (EC 6.3.2.12), encoded by 868209.3.2556_11_19.peg. MetaNetX MNXR32670.
- 7,8-Dihydrofolate + Nicotinamide adenine dinucleotide phosphate ⇌ Folate + Nicotinamide adenine dinucleotide phosphate - reduced in the cytosol. dihydrofolate reductase (EC 1.5.1.3), encoded by BE35_RS15830 or (BE35_RS28615 or BE35_RS00760 or WP_000624375.1). MetaNetX MNXR2269.
- 7,8-Dihydrofolate + proton + Nicotinamide adenine dinucleotide phosphate - reduced ⇌ Nicotinamide adenine dinucleotide phosphate + 5,6,7,8-Tetrahydrofolate in the cytosol. Dihydrofolate Reductase (EC 1.5.1.3), encoded by 868209.3.4983_12.peg. Rhea 15012; KEGG R00939; MetaNetX MNXR97401.
- 5-formyltetrahydrofolate(2-) + L-glutamate ⇌ proton + N-Formyl-L-glutamate + 5,6,7,8-Tetrahydrofolate in the cytosol. 5-Formyltetrahydrofolate:L-glutamate N-formiminotransferase, encoded by WP_000004432.1 or BE35_RS07070.
- ATP + L-glutamate + 5,6,7,8-Tetrahydrofolate → ADP + proton + hydrogenphosphate + Tetrahydrofolyl-[Glu](2) in the cytosol. TetrahydrofolateL-glutamate gamma-ligase (ADP-forming) (EC 6.3.2.17), encoded by 868209.3.2556_11_19.peg. MetaNetX MNXR82872.
- 5-Formiminotetrahydrofolate + L-glutamate ⇌ N-Formimidoyl-L-glutamate + proton + 5,6,7,8-Tetrahydrofolate in the cytosol. Glutamate formiminotransferase (EC 2.1.2.5) @ Glutamate formyltransferase, encoded by BE35_RS07070 or WP_000004432.1. MetaNetX MNXR32839.
- Glycine + Nicotinamide adenine dinucleotide + 5,6,7,8-Tetrahydrofolate → Carbon dioxide + 5,10-Methylenetetrahydrofolate + Nicotinamide adenine dinucleotide - reduced + Ammonium in the cytosol. Glycine Cleavage System (EC 2.1.2.10), encoded by BE35_RS11210 or WP_001028614.1. MetaNetX MNXR83036.
- 5-Methyltetrahydrofolate + Nicotinamide adenine dinucleotide phosphate ⇌ 2 proton + 5,10-Methylenetetrahydrofolate + Nicotinamide adenine dinucleotide phosphate - reduced in the cytosol. methylenetetrahydrofolate reductase NADPH2 (EC 1.5.1.20), encoded by BE35_RS03350 or WP_000007523.1. MetaNetX MNXR3645.
- 5,10-Methylenetetrahydrofolate + Nicotinamide adenine dinucleotide phosphate ⇌ 5,10-Methenyltetrahydrofolate + Nicotinamide adenine dinucleotide phosphate - reduced in the cytosol. Methylenetetrahydrofolate Dehydrogenase (NADP) (EC 1.5.1.5), encoded by BE35_RS22120 and BE35_RS22120. Rhea 22815; KEGG R01220; MetaNetX MNXR101749.
- 5-formyltetrahydrofolate(2-) + proton ⇌ Water + 5,10-Methenyltetrahydrofolate in the cytosol. aminomethyltransferase, encoded by WP_001028614.1 or BE35_RS11210. MetaNetX MNXR2272.
- Water + 5,10-Methenyltetrahydrofolate ⇌ 10-Formyltetrahydrofolate + proton in the cytosol. Methenyltetrahydrofolate Cyclohydrolase (EC 3.5.4.9), encoded by BE35_RS22120 and BE35_RS22120. Rhea 23703; KEGG R01655; MetaNetX MNXR101748.
- 10-Formyltetrahydrofolate + ATP + 4 L-glutamate → 10-formyltetrahydrofolate-[Glu](5) + ADP + 3 Water + proton + hydrogenphosphate in the cytosol. Folylpolyglutamate Synthetase (10Fthf) (EC 6.3.2.17), encoded by BE35_RS11985 and BE35_RS11985. MetaNetX MNXR81305.
- 10-Formyltetrahydrofolate + Water → Formate + proton + 5,6,7,8-Tetrahydrofolate in the cytosol. formyltetrahydrofolate deformylase (EC 3.5.1.10), encoded by WP_000555849.1 or BE35_RS17625. MetaNetX MNXR2317.
- N2-Formyl-N1-(5-phospho-D-ribosyl)glycinamide + 2 proton + 5,6,7,8-Tetrahydrofolate ⇌ N1-(5-Phospho-D-ribosyl)glycinamide + Water + 5,10-Methenyltetrahydrofolate in the cytosol. rxn03005, encoded by WP_001028614.1 or BE35_RS11210.
- 2-Amino-4-hydroxy-6-hydroxymethyl-7,8-dihydropteridine diphosphate + 4-Aminobenzoate → Dihydropteroate + Diphosphate in the cytosol. dihydropteroate synthase (EC 2.5.1.15), encoded by 868209.3.3524.peg. MetaNetX MNXR69004.
- 7,8-dihydroneopterin 3-triphosphate(4-) + 3 Water → Dihydroneopterin + 2 proton + 3 hydrogenphosphate in the cytosol. alkaline phosphatase (Dihydroneopterin) (EC 3.1.3.1), encoded by WP_001351506.1 or BE35_RS22845. MetaNetX MNXR603.
- Dihydroneopterin → 2-Amino-4-hydroxy-6-hydroxymethyl-7,8-dihydropteridine + glycolaldehyde in the cytosol. dihydroneopterin aldolase (EC 4.1.2.25), encoded by 868209.3.3395_7.peg. MetaNetX MNXR1567.
- 2-Amino-4-hydroxy-6-hydroxymethyl-7,8-dihydropteridine + ATP → 2-Amino-4-hydroxy-6-hydroxymethyl-7,8-dihydropteridine diphosphate + AMP + proton in the cytosol. 2-amino-4-hydroxy-6-hydroxymethyldihydropteridine diphosphokinase (EC 2.7.6.3), encoded by 868209.3.5081.peg. MetaNetX MNXR55638.
- meso-2,6-Diaminoheptanedioate + Water + Nicotinamide adenine dinucleotide phosphate ⇌ proton + L-2-Amino-6-oxopimelate + Nicotinamide adenine dinucleotide phosphate - reduced + Ammonium in the cytosol. Meso-diaminopimelate D-dehydrogenase (EC 1.4.1.16), encoded by 868209.3.3135.peg. MetaNetX MNXR93769.
- 7,8-dihydroneopterin 3-triphosphate(4-) + Water → Dihydroneopterin monophosphate + proton + Diphosphate in the cytosol. Dihydroneopterin triphosphate pyrophosphatase (EC 3.6.1.-), no gene assigned. MetaNetX MNXR1717.
- Dihydroneopterin monophosphate + Water → Dihydroneopterin + hydrogenphosphate in the cytosol. Dihydroneopterin monophosphate dephosphorylase (EC 3.6.1.-), no gene assigned. MetaNetX MNXR1716.
- 5-formyltetrahydrofolate(2-) + ATP → ADP + 5,10-Methenyltetrahydrofolate + hydrogenphosphate in the cytosol. 5-Formethyltetrahydrofolate Cyclo-Ligase (EC 6.3.3.2), encoded by BE35_RS08975 or WP_000192748.1. Rhea 10491; KEGG R02301; MetaNetX MNXR99668.
- GTP + Water → Formamidopyrimidine nucleoside triphosphate in the cytosol. GTP 7, 8-8, 9-Dihydrolase (EC 3.5.4.16), encoded by BE35_RS12720 or (BE35_RS04965 or WP_001065694.1). MetaNetX MNXR2834.
- Formamidopyrimidine nucleoside triphosphate + Water → 2,5-Diaminopyrimidine nucleoside triphosphate + Formate + proton in the cytosol. Formamidopyrimidine Nucleoside Triphosphate 7, 8-8, 9-Dihydrolase (EC 3.5.4.16), encoded by BE35_RS12720 or (BE35_RS04965 or WP_001065694.1). MetaNetX MNXR85297.
- 2,5-Diaminopyrimidine nucleoside triphosphate → 2,5-Diamino-6-(5-triphosphoryl-3,4-trihydroxy-2-oxopentyl)- amino-4-oxopyrimidine in the cytosol. GTP 7, 8-8, 9-Dihydrolase (EC 3.5.4.16), encoded by BE35_RS12720 or (WP_001065694.1 or BE35_RS04965). MetaNetX MNXR74388.
- 7,8-dihydroneopterin 3-triphosphate(4-) + Water → 2,5-Diamino-6-(5-triphosphoryl-3,4-trihydroxy-2-oxopentyl)- amino-4-oxopyrimidine in the cytosol. 2-Amino-4-Hydroxy-6- (Erythro-1, 2, 3-Trihydroxypropyl) Dihydropteridine Triphosphate 7, 8-8, 9-Dihydrolase (EC 3.5.4.16), encoded by BE35_RS12720 or (WP_001065694.1 or BE35_RS04965). MetaNetX MNXR74304.